halo_metacycmodel_80 (Halo-GEM): phosphopantothenate biosynthesis I
Organism: an organism that the file does not name
3 reactions and 3 genes.

reaction | equation | compartment | EC | gene rule | PMID
3-CH3-2-OXOBUTANOATE-OH-CH3-XFER-RXN: 3-methyl-2-oxobutanoate hydroxymethyltransferase;ketopantoate hydroxymethyltransferase | 3-methyl-2-oxobutanoate + (-)CH2H4folate + H2O ⇌ 2-dehydropantoate + H4PteGlun | system | 2.1.2.11 | g2302 | -
2-DEHYDROPANTOATE-REDUCT-RXN: 2-dehydropantoate 2-reductase | 2-dehydropantoate + NADPH + H+ → (R)-pantoate + NADP+ | system | 1.1.1.169 | g0241 | -
PANTOATE-BETA-ALANINE-LIG-RXN: pantoate:beta-alanine ligase;pantoate beta-alanine ligase;pantothenate synthetase | ATP + beta-alanine + (R)-pantoate → AMP + (R)-pantothenate + diphosphate + H+ | system | 6.3.2.1 | g2301 | -

Genes: g2302, g0241, g2301